One subsystem of Lactobacillus plantarum strain SRCM102022 (Tjmoutinho/Lactobacillus), a genome-scale metabolic model of Lactiplantibacillus plantarum: 7 reactions and 5 genes.
The model file names no subsystems; reactions are grouped by the subsystem or pathway that their identifiers have in BiGG, VMH, KEGG or MetaCyc, so a group may be only a fragment of its pathway.

1. N6-Acetyl-LL-2,6-diaminoheptanedioate amidohydrolase, EC 3.5.1.47
   H2O + N-acetyl-LL-2,6-diaminopimelate ⇌ Acetate + LL-2,6-Diaminopimelate  (cytosol)
   Genes: 1590_._481_._peg_._1975

2. LL-2,6-Diaminoheptanedioate 2-epimerase, EC 5.1.1.7
   LL-2,6-Diaminopimelate ⇌ meso-2,6-Diaminopimelate  (cytosol)
   Genes: 1590_._481_._peg_._1907

3. meso-2,6-diaminoheptanedioate carboxy-lyase (L-lysine-forming), EC 4.1.1.20
   H+ + meso-2,6-Diaminopimelate ⇌ CO2 + L-Lysine  (cytosol)
   Genes: 1590_._481_._peg_._1452 or 1590_._481_._peg_._1453

4. UDP-N-acetylmuramoyl-L-alanyl-D-glutamate:(L)-meso-2,6-diaminoheptanedioate gamma-ligase (ADP-forming), EC 6.3.2.13
   ATP + meso-2,6-Diaminopimelate + UDP-N-acetylmuramoyl-L-alanyl-D-glutamate → ADP + Phosphate + H+ + UDP-N-acetylmuramoyl-L-alanyl-D-gamma-glutamyl-meso-2-6-diaminopimelate  (cytosol)

5. UDP-N-acetylmuramoyl-L-alanyl-D-glutamyl-meso-2,6-diaminoheptanedioate:D-alanyl-D-alanine ligase(ADP-forming), EC 6.3.2.10, 6.3.2.15
   ATP + Ala-Ala + UDP-N-acetylmuramoyl-L-alanyl-D-gamma-glutamyl-meso-2-6-diaminopimelate → ADP + Phosphate + H+ + UDP-N-acetylmuramoyl-L-alanyl-D-glutamyl-6-carboxy-L-lysyl-D-alanyl- D-alanine  (cytosol)

6. rxn03012, EC 3.5.99.-
   L-2-Amino-6-oxopimelate → H2O + H+ + tetrahydrodipicolinate  (cytosol)

7. Acetyl-CoA:L-2,3,4,5-tetrahydrodipicolinate N2-acetyltransferase, EC 2.3.1.89
   H2O + Acetyl-CoA + tetrahydrodipicolinate ⇌ CoA + L-2-Acetamido-6-oxopimelate  (cytosol)
   Genes: 1590_._481_._peg_._1976

Genes: 1590_._481_._peg_._1976, 1590_._481_._peg_._1907, 1590_._481_._peg_._1975, 1590_._481_._peg_._1452, 1590_._481_._peg_._1453

Subsystem: Lysine biosynthesis